# Metabolic pathways - Chryseobacterium sp. Y16C (part 3 of 3)
KEGG pathway chrt01100
Organism: Chryseobacterium sp. Y16C (Prokaryotes > Bacteria > Bacteroidota > Chryseobacterium)
The steps and any description are KEGG's general ones. This genome's genes are matched to them by orthology.
Only part of this genome's gene assignments is listed here.

Further reactions
2-Oxoglutaramate <=> 2-Oxoglutarate. 2-Oxoglutaramate + H2O <=> 2-Oxoglutarate + Ammonia (R00269, EC 3.5.1.3). Catalysed by omega-amidase: MKS83_15450.
L-Glutamate <=> D-Glutamate (R00260, EC 5.1.1.3). Catalysed by glutamate racemase: murI (MKS83_17075).
L-Glutamate <=> (S)-1-Pyrroline-5-carboxylate. (S)-1-Pyrroline-5-carboxylate + NAD+ + 2 H2O <=> L-Glutamate + NADH + H+ (R00707, EC 1.2.1.88). Catalysed by 1-pyrroline-5-carboxylate dehydrogenase: pruA.
L-erythro-4-Hydroxyglutamate <=> L-1-Pyrroline-3-hydroxy-5-carboxylate. L-1-Pyrroline-3-hydroxy-5-carboxylate + NAD+ + 2 H2O <=> L-erythro-4-Hydroxyglutamate + NADH + H+ (R04444, EC 1.2.1.88). Catalysed by 1-pyrroline-5-carboxylate dehydrogenase: pruA.
L-erythro-4-Hydroxyglutamate <=> L-1-Pyrroline-3-hydroxy-5-carboxylate. L-1-Pyrroline-3-hydroxy-5-carboxylate + NADP+ + 2 H2O <=> L-erythro-4-Hydroxyglutamate + NADPH + H+ (R04445, EC 1.2.1.88). Catalysed by 1-pyrroline-5-carboxylate dehydrogenase: pruA.
L-erythro-4-Hydroxyglutamate <=> L-4-Hydroxyglutamate semialdehyde. L-erythro-4-Hydroxyglutamate + NADH + H+ <=> L-4-Hydroxyglutamate semialdehyde + NAD+ + H2O (R05051, EC 1.2.1.88). Catalysed by 1-pyrroline-5-carboxylate dehydrogenase: pruA.
Acetate <=> Acetyl adenylate. ATP + Acetate <=> Diphosphate + Acetyl adenylate (R00316, EC 6.2.1.1). Catalysed by acetyl-CoA synthetase: acs.
Acetyl adenylate <=> Acetyl-CoA. Acetyl adenylate + CoA <=> AMP + Acetyl-CoA (R00236, EC 6.2.1.1). Catalysed by acetyl-CoA synthetase: acs.
Acetaldehyde <=> Acetate. Acetaldehyde + NAD+ + H2O <=> Acetate + NADH + H+ (R00710, EC 1.2.1.3). Catalysed by aldehyde dehydrogenase (NAD+): MKS83_06635.
alpha-D-Ribose 1,2-cyclic phosphate 5-phosphate <=> D-Ribose 1,5-bisphosphate. alpha-D-Ribose 1,2-cyclic phosphate 5-phosphate + H2O <=> D-Ribose 1,5-bisphosphate (R10205, EC 3.1.4.55). Catalysed by phosphoribosyl 1,2-cyclic phosphate phosphodiesterase: MKS83_20860.
Pyruvate <=> Acetyl-CoA. Pyruvate + CoA + NAD+ <=> Acetyl-CoA + CO2 + NADH + H+ (R00209, EC 1.2.1.104). Catalysed by pyruvate dehydrogenase E1 component subunit alpha: pdhA (MKS83_02420); pyruvate dehydrogenase E1 component subunit beta: MKS83_09275; dihydrolipoyl dehydrogenase: lpdA.
Phosphoenolpyruvate <=> Pyruvate. Nucleoside triphosphate + Pyruvate <=> NDP + Phosphoenolpyruvate (R02320, EC 2.7.1.40). Catalysed by pyruvate kinase: pyk.
Oxaloacetate <=> L-Aspartate. L-Aspartate + H2O + Oxygen <=> Oxaloacetate + Ammonia + Hydrogen peroxide (R00357, EC 1.4.3.16). Catalysed by L-aspartate oxidase: nadB.
2-Oxoglutarate <=> Succinyl-CoA. 2-Oxoglutarate + CoA + NAD+ <=> Succinyl-CoA + CO2 + NADH + H+ (R08549, EC 1.2.1.105). Catalysed by 2-oxoglutarate dehydrogenase E1 component: MKS83_01885; dihydrolipoyl dehydrogenase: lpdA.
(S)-3-Hydroxyisobutyrate <=> (S)-Methylmalonate semialdehyde. (S)-3-Hydroxyisobutyrate + NAD+ <=> (S)-Methylmalonate semialdehyde + NADH + H+ (R05066, EC 1.1.1.31). Catalysed by 3-hydroxyisobutyrate dehydrogenase: MKS83_03040.
(S)-Methylmalonate semialdehyde <=> Methylmalonate. (S)-Methylmalonate semialdehyde + NAD+ + H2O <=> Methylmalonate + NADH + H+ (R03869, EC 1.2.1.3). Catalysed by aldehyde dehydrogenase (NAD+): MKS83_06635.
L-Phenylalanine <=> 2-Phenylacetamide. L-Phenylalanine + Oxygen <=> 2-Phenylacetamide + CO2 (R00698, EC 1.11.1.21). Catalysed by catalase-peroxidase: katG (MKS83_09470).
Mandelonitrile <=> Prunasin. Prunasin + H2O <=> Mandelonitrile + D-Glucose (R02558, EC 3.2.1.21). Catalysed by beta-glucosidase: bglX (MKS83_04815), MKS83_06470.
Prunasin <=> Amygdalin. Prunasin + D-Glucose <=> Amygdalin + H2O (R02985, EC 3.2.1.21). Catalysed by beta-glucosidase: bglX, MKS83_06470.
Quercetin <=> Isoquercitrin. Isoquercitrin + H2O <=> Quercetin + beta-D-Glucose (R13065, EC 3.2.1.21). Catalysed by beta-glucosidase: bglX, MKS83_06470.
4-Coumaryl alcohol <=> p-Hydroxyphenyl lignin (R04007, EC 1.11.1.21). Catalysed by catalase-peroxidase: katG.
Coniferyl alcohol <=> Guaiacyl lignin (R02596, EC 1.11.1.21). Catalysed by catalase-peroxidase: katG.
Sinapyl alcohol <=> Syringyl lignin (R03919, EC 1.11.1.21). Catalysed by catalase-peroxidase: katG.
Itaconate <=> Itaconyl-CoA. ATP + Itaconate + CoA <=> ADP + Orthophosphate + Itaconyl-CoA (R02404, EC 6.2.1.5). Catalysed by succinyl-CoA synthetase alpha subunit: sucD; succinyl-CoA synthetase beta subunit: sucC.
GDP <=> GTP. GTP + Pyruvate <=> GDP + Phosphoenolpyruvate (R00430, EC 2.7.1.40). Catalysed by pyruvate kinase: pyk.
Guanine <=> GMP. GMP + Diphosphate <=> Guanine + 5-Phospho-alpha-D-ribose 1-diphosphate (R01229, EC 2.4.2.8). Catalysed by hypoxanthine phosphoribosyltransferase: hpt (MKS83_18970).
Xanthine <=> Xanthosine 5'-phosphate. Xanthosine 5'-phosphate + Diphosphate <=> Xanthine + 5-Phospho-alpha-D-ribose 1-diphosphate (R02142, EC 2.4.2.8). Catalysed by hypoxanthine phosphoribosyltransferase: hpt.
Xanthosine 5'-phosphate <=> Xanthosine. Xanthosine 5'-phosphate + H2O <=> Xanthosine + Orthophosphate (R02719, EC 3.1.3.5). Catalysed by 5'/3'-nucleotidase: surE.
Xanthosine <=> Xanthine. Xanthosine + Orthophosphate <=> Xanthine + alpha-D-Ribose 1-phosphate (R02297, EC 2.4.2.1). Catalysed by purine-nucleoside phosphorylase: deoD.
dGTP <=> dGMP. dGTP + H2O <=> dGMP + Diphosphate (R01855, EC 3.6.1.-). Catalysed by XTP/dITP diphosphohydrolase: rdgB (MKS83_21470).
Deoxyguanosine <=> dGMP. dGMP + H2O <=> Deoxyguanosine + Orthophosphate (R01968, EC 3.1.3.5). Catalysed by 5'/3'-nucleotidase: surE.
Deoxyguanosine <=> Guanine. Deoxyguanosine + Orthophosphate <=> Guanine + 2-Deoxy-D-ribose 1-phosphate (R01969, EC 2.4.2.1). Catalysed by purine-nucleoside phosphorylase: deoD.
GTP <=> dGTP. GTP + Formate <=> dGTP + CO2 + H2O (R11633, EC 1.1.98.6). Catalysed by ribonucleoside-triphosphate reductase (formate): nrdD (MKS83_06265).
Tetrahydrofolate <=> 10-Formyltetrahydrofolate. L-Methionyl-tRNA + 10-Formyltetrahydrofolate <=> Tetrahydrofolate + N-Formylmethionyl-tRNA (R03940, EC 2.1.2.9). Catalysed by methionyl-tRNA formyltransferase: fmt (MKS83_09605).
Tetrahydrofolate <=> 5,10-Methenyltetrahydrofolate. 5'-Phosphoribosylglycinamide + 5,10-Methenyltetrahydrofolate + H2O <=> 5'-Phosphoribosyl-N-formylglycinamide + Tetrahydrofolate (R04326, EC 2.1.2.2). Catalysed by phosphoribosylglycinamide formyltransferase 1: purN.
Adenosine <=> Adenine. Adenosine + Orthophosphate <=> Adenine + alpha-D-Ribose 1-phosphate (R01561, EC 2.4.2.1). Catalysed by purine-nucleoside phosphorylase: deoD.
dATP <=> dADP. dATP + Pyruvate <=> dADP + Phosphoenolpyruvate (R01138, EC 2.7.1.40). Catalysed by pyruvate kinase: pyk.
dAMP <=> Deoxyadenosine. dAMP + H2O <=> Deoxyadenosine + Orthophosphate (R02088, EC 3.1.3.5). Catalysed by 5'/3'-nucleotidase: surE.
Deoxyadenosine <=> Adenine. Deoxyadenosine + Orthophosphate <=> Adenine + 2-Deoxy-D-ribose 1-phosphate (R02557, EC 2.4.2.1). Catalysed by purine-nucleoside phosphorylase: deoD.
ATP <=> dATP. ATP + Formate <=> dATP + CO2 + H2O (R11634, EC 1.1.98.6). Catalysed by ribonucleoside-triphosphate reductase (formate): nrdD.
Hypoxanthine <=> Deoxyinosine. Deoxyinosine + Orthophosphate <=> Hypoxanthine + 2-Deoxy-D-ribose 1-phosphate (R02748, EC 2.4.2.1). Catalysed by purine-nucleoside phosphorylase: deoD.
IMP <=> Hypoxanthine. IMP + Diphosphate <=> Hypoxanthine + 5-Phospho-alpha-D-ribose 1-diphosphate (R01132, EC 2.4.2.8). Catalysed by hypoxanthine phosphoribosyltransferase: hpt.
Dimethylallyl diphosphate <=> tRNA containing 6-isopentenyladenosine. Dimethylallyl diphosphate + tRNA adenine <=> Diphosphate + tRNA containing 6-isopentenyladenosine (R01122, EC 2.5.1.75). Catalysed by tRNA dimethylallyltransferase: miaA (MKS83_09705).
alpha-D-Glucose <=> D-Fructose (R00878, EC 5.3.1.5). Catalysed by xylose isomerase: xylA (MKS83_01045).
D-Fructose <=> D-Fructose 6-phosphate. ATP + D-Fructose <=> ADP + D-Fructose 6-phosphate (R00760, EC 2.7.1.4). Catalysed by fructokinase: MKS83_00590.
D-Fructose 1-phosphate <=> Glycerone phosphate. D-Fructose 1-phosphate <=> Glycerone phosphate + D-Glyceraldehyde (R02568, EC 4.1.2.13). Catalysed by fructose-bisphosphate aldolase, class II: fbaA.
CMP <=> Cytidine. CMP + H2O <=> Cytidine + Orthophosphate (R00511, EC 3.1.3.5). Catalysed by 5'/3'-nucleotidase: surE.
Cytidine <=> Uridine. Cytidine + H2O <=> Uridine + Ammonia (R01878, EC 3.5.4.5). Catalysed by cytidine deaminase: cdd (MKS83_08250).
CMP <=> Cytidine. ATP + Cytidine <=> ADP + CMP (R00513, EC 2.7.1.48). Catalysed by uridine kinase: udk (MKS83_03660).
CMP <=> Cytidine. UTP + Cytidine <=> UDP + CMP (R00516). Catalysed by uridine kinase: udk.
CMP <=> Cytidine. GTP + Cytidine <=> GDP + CMP (R00517, EC 2.7.1.48). Catalysed by uridine kinase: udk.
CMP <=> Cytidine. dATP + Cytidine <=> dADP + CMP (R01548). Catalysed by uridine kinase: udk.
CMP <=> Cytidine. dGTP + Cytidine <=> dGDP + CMP (R02091). Catalysed by uridine kinase: udk.
CMP <=> Cytidine. dCTP + Cytidine <=> dCDP + CMP (R02371). Catalysed by uridine kinase: udk.
CMP <=> Cytidine. dUTP + Cytidine <=> dUDP + CMP (R02372). Catalysed by uridine kinase: udk.
CDP <=> CMP. ATP + CMP <=> ADP + CDP (R00512, EC 2.7.4.25). Catalysed by CMP/dCMP kinase: cmk (MKS83_02615).
dUTP <=> UTP. UTP + Formate <=> dUTP + CO2 + H2O (R11635, EC 1.1.98.6). Catalysed by ribonucleoside-triphosphate reductase (formate): nrdD.
CTP <=> dCTP. CTP + Formate <=> dCTP + CO2 + H2O (R11636, EC 1.1.98.6). Catalysed by ribonucleoside-triphosphate reductase (formate): nrdD.
L-Serine <=> L-Cysteine. L-Serine + Hydrogen sulfide <=> L-Cysteine + H2O (R00891, EC 4.2.1.22). Catalysed by cystathionine beta-synthase: MKS83_08035.
Chitobiose <=> N-Acetyl-D-glucosamine. Chitobiose + H2O <=> 2 N-Acetyl-D-glucosamine (R00022, EC 3.2.1.52). Catalysed by beta-N-acetylhexosaminidase: MKS83_11935.
Uroporphyrinogen I <=> Coproporphyrinogen I. Uroporphyrinogen I <=> Coproporphyrinogen I + 4 CO2 (R04972, EC 4.1.1.37). Catalysed by uroporphyrinogen decarboxylase: hemE.
Hydroxyproline <=> L-1-Pyrroline-3-hydroxy-5-carboxylate. Hydroxyproline + NAD+ <=> L-1-Pyrroline-3-hydroxy-5-carboxylate + NADH + H+ (R03291, EC 1.5.1.2). Catalysed by pyrroline-5-carboxylate reductase: proC.
Hydroxyproline <=> L-1-Pyrroline-3-hydroxy-5-carboxylate. Hydroxyproline + NADP+ <=> L-1-Pyrroline-3-hydroxy-5-carboxylate + NADPH + H+ (R03293, EC 1.5.1.2). Catalysed by pyrroline-5-carboxylate reductase: proC.
UMP <=> Uridine. UMP + H2O <=> Uridine + Orthophosphate (R00963, EC 3.1.3.5). Catalysed by 5'/3'-nucleotidase: surE.
UMP <=> Uracil. UMP + Diphosphate <=> Uracil + 5-Phospho-alpha-D-ribose 1-diphosphate (R00966, EC 2.4.2.9). Catalysed by uracil phosphoribosyltransferase: upp (MKS83_09440).
UMP <=> Uridine. UTP + Uridine <=> UDP + UMP (R00967). Catalysed by uridine kinase: udk.
UMP <=> Uridine. GTP + Uridine <=> GDP + UMP (R00968, EC 2.7.1.48). Catalysed by uridine kinase: udk.
UMP <=> Uridine. ITP + Uridine <=> IDP + UMP (R00970). Catalysed by uridine kinase: udk.
UMP <=> Uridine. dGTP + Uridine <=> dGDP + UMP (R01880). Catalysed by uridine kinase: udk.
UMP <=> Uridine. dTTP + Uridine <=> dTDP + UMP (R02097). Catalysed by uridine kinase: udk.
UMP <=> Uridine. dCTP + Uridine <=> dCDP + UMP (R02327). Catalysed by uridine kinase: udk.
UMP <=> Uridine. dUTP + Uridine <=> dUDP + UMP (R02332). Catalysed by uridine kinase: udk.
Thiamin diphosphate <=> Thiamin monophosphate. Thiamin diphosphate + H2O <=> Thiamin monophosphate + Orthophosphate (R00615, EC 3.6.1.-). Catalysed by ribosome biogenesis GTPase / thiamine phosphate phosphatase: rsgA.
2-Polyprenyl-6-methoxy-1,4-benzoquinone <=> 2-Polyprenyl-3-methyl-6-methoxy-1,4-benzoquinone. 2-Polyprenyl-6-methoxy-1,4-benzoquinone + S-Adenosyl-L-methionine <=> 2-Polyprenyl-3-methyl-6-methoxy-1,4-benzoquinone + S-Adenosyl-L-homocysteine (R08774). Catalysed by demethylmenaquinone methyltransferase / 2-methoxy-6-polyprenyl-1,4-benzoquinol methylase: ubiE.
UDP-N-acetylmuramoyl-L-alanyl-gamma-D-glutamyl-meso-2,6-diaminopimelate <=> UDP-N-acetylmuramoyl-L-alanyl-D-glutamyl-6-carboxy-L-lysyl-D-alanyl-D-alanine. ATP + UDP-N-acetylmuramoyl-L-alanyl-gamma-D-glutamyl-meso-2,6-diaminopimelate + D-Alanyl-D-alanine <=> ADP + Orthophosphate + UDP-N-acetylmuramoyl-L-alanyl-D-glutamyl-6-carboxy-L-lysyl-D-alanyl-D-alanine (R04617, EC 6.3.2.10). Catalysed by UDP-N-acetylmuramoyl-tripeptide--D-alanyl-D-alanine ligase: murF (MKS83_07540).
UDP-N-acetylmuramoyl-L-alanyl-D-glutamyl-6-carboxy-L-lysyl-D-alanyl-D-alanine <=> Undecaprenyl-diphospho-N-acetylmuramoyl-L-alanyl-D-glutamyl-meso-2,6-diaminopimeloyl-D-alanyl-D-alanine. UDP-N-acetylmuramoyl-L-alanyl-D-glutamyl-6-carboxy-L-lysyl-D-alanyl-D-alanine + di-trans,poly-cis-Undecaprenyl phosphate <=> UMP + Undecaprenyl-diphospho-N-acetylmuramoyl-L-alanyl-D-glutamyl-meso-2,6-diaminopimeloyl-D-alanyl-D-alanine (R05630, EC 2.7.8.13). Catalysed by phospho-N-acetylmuramoyl-pentapeptide-transferase: mraY (MKS83_15110).
Undecaprenyl-diphospho-N-acetylmuramoyl-L-alanyl-D-glutamyl-meso-2,6-diaminopimeloyl-D-alanyl-D-alanine <=> Undecaprenyl-diphospho-N-acetylmuramoyl-(N-acetylglucosamine)-L-alanyl-D-glutamyl-meso-2,6-diaminopimeloyl-D-alanyl-D-alanine. Undecaprenyl-diphospho-N-acetylmuramoyl-L-alanyl-D-glutamyl-meso-2,6-diaminopimeloyl-D-alanyl-D-alanine + UDP-N-acetyl-alpha-D-glucosamine <=> Undecaprenyl-diphospho-N-acetylmuramoyl-(N-acetylglucosamine)-L-alanyl-D-glutamyl-meso-2,6-diaminopimeloyl-D-alanyl-D-alanine + UDP (R05032, EC 2.4.1.227). Catalysed by UDP-N-acetylglucosamine--N-acetylmuramyl-(pentapeptide) pyrophosphoryl-undecaprenol N-acetylglucosamine transferase: murG (MKS83_15090).
Cellobiose <=> D-Glucose. Cellobiose + H2O <=> 2 D-Glucose (R00306, EC 3.2.1.21). Catalysed by beta-glucosidase: bglX, MKS83_06470.
Cellodextrin <=> Cellobiose. Cellodextrin + (n-2) H2O <=> (n-2) D-Glucose + Cellobiose (R02887, EC 3.2.1.21). Catalysed by beta-glucosidase: bglX, MKS83_06470.
beta-D-Glucoside <=> D-Glucose. beta-D-Glucoside + H2O <=> D-Glucose + ROH (R03527, EC 3.2.1.21). Catalysed by beta-glucosidase: bglX, MKS83_06470.
D-Glucuronolactone <=> D-Glucarate. D-Glucuronolactone + NAD+ + 2 H2O <=> D-Glucarate + NADH + H+ (R02957, EC 1.2.1.3). Catalysed by aldehyde dehydrogenase (NAD+): MKS83_06635.
L-Arabinose <=> L-Ribulose (R01761, EC 5.3.1.4). Catalysed by L-arabinose isomerase: araA (MKS83_01150).
Indole-3-acetaldehyde <=> Indole-3-acetate. Indole-3-acetaldehyde + NAD+ + H2O <=> Indole-3-acetate + NADH + H+ (R02678, EC 1.2.1.3). Catalysed by aldehyde dehydrogenase (NAD+): MKS83_06635.
3-Hydroxyanthranilate <=> Cinnavalininate. 2 3-Hydroxyanthranilate + 4 Oxygen <=> Cinnavalininate + 2 Superoxide + 2 Hydrogen peroxide + 2 H+ (R02670, EC 1.11.1.21, 1.11.1.6). Catalysed by catalase: MKS83_16495; catalase-peroxidase: katG.
Nicotinate D-ribonucleotide <=> Nicotinate. Nicotinate D-ribonucleotide + Diphosphate + ADP + Orthophosphate <=> Nicotinate + 5-Phospho-alpha-D-ribose 1-diphosphate + ATP + H2O + H+ (R01724, EC 6.3.4.21). Catalysed by nicotinate phosphoribosyltransferase: pncB (MKS83_12435).
Nicotinate <=> Nicotinamide. Nicotinamide + H2O <=> Nicotinate + Ammonia (R01268, EC 3.5.1.19). Catalysed by nicotinamidase/pyrazinamidase: pncA (MKS83_02975).
Nicotinate D-ribonucleotide <=> Nicotinate D-ribonucleoside. Nicotinate D-ribonucleotide + H2O <=> Nicotinate D-ribonucleoside + Orthophosphate (R03346, EC 3.1.3.5). Catalysed by 5'/3'-nucleotidase: surE.
Nicotinate D-ribonucleoside <=> Nicotinate. Nicotinate D-ribonucleoside + Orthophosphate <=> Nicotinate + alpha-D-Ribose 1-phosphate + H+ (R02295, EC 2.4.2.1). Catalysed by purine-nucleoside phosphorylase: deoD.
dGDP <=> dGTP. dGTP + Pyruvate <=> dGDP + Phosphoenolpyruvate (R01858, EC 2.7.1.40). Catalysed by pyruvate kinase: pyk.
dGDP <=> dGMP. ATP + dGMP <=> ADP + dGDP (R02090, EC 2.7.4.8). Catalysed by guanylate kinase: gmk.
dCDP <=> dCMP. ATP + dCMP <=> ADP + dCDP (R01665, EC 2.7.4.25). Catalysed by CMP/dCMP kinase: cmk.
Indole <=> L-Tryptophan. L-Serine + Indole <=> L-Tryptophan + H2O (R00674, EC 4.2.1.20). Catalysed by tryptophan synthase alpha chain: trpA.
Pyridoxal phosphate <=> Pyridoxamine phosphate. Pyridoxamine phosphate + H2O + Oxygen <=> Pyridoxal phosphate + Ammonia + Hydrogen peroxide (R00277, EC 1.4.3.5). Catalysed by pyridoxamine 5'-phosphate oxidase: pdxH.
D-Glucono-1,5-lactone <=> beta-D-Glucose. beta-D-Glucose + NAD+ <=> D-Glucono-1,5-lactone + NADH + H+ (R01520, EC 1.1.1.47). Catalysed by glucose 1-dehydrogenase: MKS83_17865.
D-Glucono-1,5-lactone <=> beta-D-Glucose. beta-D-Glucose + NADP+ <=> D-Glucono-1,5-lactone + NADPH + H+ (R01521, EC 1.1.1.47). Catalysed by glucose 1-dehydrogenase: MKS83_17865.
Thymidine <=> dTMP. dTMP + H2O <=> Thymidine + Orthophosphate (R01569, EC 3.1.3.5). Catalysed by 5'/3'-nucleotidase: surE.
7,8-Diaminononanoate <=> 8-Amino-7-(carboxyamino)nonanoate. 7,8-Diaminononanoate + CO2 <=> 8-Amino-7-(carboxyamino)nonanoate (R12933, EC 6.3.3.3). Catalysed by dethiobiotin synthetase: bioD.
Starch <=> Dextrin. Starch <=> Dextrin + Maltose (R02112, EC 3.2.1.1). Catalysed by alpha-amylase: MKS83_08130.
Maltodextrin <=> Maltose. Maltodextrin + H2O <=> Maltose (R11262, EC 3.2.1.1). Catalysed by alpha-amylase: MKS83_08130.
Naringenin <=> Naringenin 7-O-beta-D-glucoside. Naringenin 7-O-beta-D-glucoside + H2O <=> Naringenin + beta-D-Glucose (R13081, EC 3.2.1.21). Catalysed by beta-glucosidase: bglX, MKS83_06470.
(S)-4-Hydroxymandelonitrile <=> Dhurrin. Dhurrin + H2O <=> (S)-4-Hydroxymandelonitrile + beta-D-Glucose (R10035, EC 3.2.1.21). Catalysed by beta-glucosidase: bglX, MKS83_06470.
N-Acylsphingosine <=> Glucosylceramide. Glucosylceramide + H2O <=> D-Glucose + N-Acylsphingosine (R01498, EC 3.2.1.45). Catalysed by glucosylceramidase: MKS83_02220.
Propanoate <=> Propanoyl-CoA. ATP + Propanoate + CoA <=> AMP + Diphosphate + Propanoyl-CoA (R00925, EC 6.2.1.1). Catalysed by acetyl-CoA synthetase: acs.
D-Tagatose 6-phosphate <=> D-Tagatose 1,6-bisphosphate. D-Tagatose 6-phosphate + ATP <=> D-Tagatose 1,6-bisphosphate + ADP (R03236, EC 2.7.1.11). Catalysed by 6-phosphofructokinase 1: pfkA.
D-Tagatose 6-phosphate <=> D-Tagatose 1,6-bisphosphate. CTP + D-Tagatose 6-phosphate <=> CDP + D-Tagatose 1,6-bisphosphate (R03237, EC 2.7.1.11). Catalysed by 6-phosphofructokinase 1: pfkA.
D-Tagatose 6-phosphate <=> D-Tagatose 1,6-bisphosphate. UTP + D-Tagatose 6-phosphate <=> UDP + D-Tagatose 1,6-bisphosphate (R03238, EC 2.7.1.11). Catalysed by 6-phosphofructokinase 1: pfkA.
D-Tagatose 6-phosphate <=> D-Tagatose 1,6-bisphosphate. ITP + D-Tagatose 6-phosphate <=> IDP + D-Tagatose 1,6-bisphosphate (R03239, EC 2.7.1.11). Catalysed by 6-phosphofructokinase 1: pfkA.
4-Aminobutyraldehyde <=> 4-Aminobutanoate. 4-Aminobutyraldehyde + NADP+ + H2O <=> 4-Aminobutanoate + NADPH + H+ (R01986, EC 1.2.1.3). Catalysed by aldehyde dehydrogenase (NAD+): MKS83_06635.
4-Aminobutyraldehyde <=> 4-Aminobutanoate. 4-Aminobutyraldehyde + NAD+ + H2O <=> 4-Aminobutanoate + NADH + H+ (R02549, EC 1.2.1.3). Catalysed by aldehyde dehydrogenase (NAD+): MKS83_06635.
3,4-Dihydroxymandelaldehyde <=> 3,4-Dihydroxyphenylethyleneglycol. 3,4-Dihydroxyphenylethyleneglycol + NAD+ <=> 3,4-Dihydroxymandelaldehyde + NADH + H+ (R04880, EC 1.1.1.1). Catalysed by alcohol dehydrogenase, propanol-preferring: adhP.
L-Glutamate 5-semialdehyde <=> L-Glutamate. L-Glutamate 5-semialdehyde + NAD+ + H2O <=> L-Glutamate + NADH + H+ (R00245, EC 1.2.1.88). Catalysed by 1-pyrroline-5-carboxylate dehydrogenase: pruA.
D-Galactose <=> D-Tagatose (R13545, EC 5.3.1.4). Catalysed by L-arabinose isomerase: araA.
Raffinose <=> Sucrose. Raffinose + H2O <=> D-Galactose + Sucrose (R01103, EC 3.2.1.22). Catalysed by alpha-galactosidase: MKS83_01095.
Melibiose <=> D-Glucose. Melibiose + H2O <=> D-Galactose + D-Glucose (R01101, EC 3.2.1.22). Catalysed by alpha-galactosidase: MKS83_01095.
D-Gal alpha 1->6D-Gal alpha 1->6D-Glucose <=> D-Galactose. D-Gal alpha 1->6D-Gal alpha 1->6D-Glucose + H2O <=> D-Galactose + Melibiose (R05549, EC 3.2.1.22). Catalysed by alpha-galactosidase: MKS83_01095.
Raffinose <=> Stachyose. Stachyose + H2O <=> Raffinose + D-Galactose (R03634, EC 3.2.1.22). Catalysed by alpha-galactosidase: MKS83_01095.
Lactosylceramide <=> Globotriaosylceramide. H2O + Globotriaosylceramide <=> D-Galactose + Lactosylceramide (R05961, EC 3.2.1.22). Catalysed by alpha-galactosidase: MKS83_01095.
Cardiolipin <=> Phosphatidylglycerol. 2 Phosphatidylglycerol <=> Cardiolipin + Glycerol (R07390, EC 2.7.8.-). Catalysed by cardiolipin synthase A/B: cls (MKS83_03930).
D-Glucose 6-phosphate <=> D-Fructose 6-phosphate (R00771, EC 5.3.1.9). Catalysed by glucose-6-phosphate isomerase: pgi.
Glutathione <=> Cys-Gly. Glutathione + H2O <=> Cys-Gly + L-Glutamate (R00494, EC 3.4.19.13). Catalysed by gamma-glutamyltranspeptidase / glutathione hydrolase: ggt (MKS83_22050).
Glutathione <=> (5-L-Glutamyl)-L-amino acid. Glutathione + L-Amino acid <=> Cys-Gly + (5-L-Glutamyl)-L-amino acid (R01262, EC 2.3.2.2). Catalysed by gamma-glutamyltranspeptidase / glutathione hydrolase: ggt.
R-S-Glutathione <=> R-S-Cysteinylglycine. R-S-Glutathione + H2O <=> R-S-Cysteinylglycine + L-Glutamate (R03916, EC 2.3.2.2). Catalysed by gamma-glutamyltranspeptidase / glutathione hydrolase: ggt.
L-Asparagine <=> L-Aspartate. ATP + L-Aspartate + L-Glutamine + H2O <=> AMP + Diphosphate + L-Asparagine + L-Glutamate (R00578, EC 6.3.5.4). Catalysed by asparagine synthase (glutamine-hydrolysing): asnB (MKS83_12745), asnB (MKS83_16270), asnB (MKS83_18250).
ITP <=> IMP. ITP + H2O <=> IMP + Diphosphate (R00720, EC 3.6.1.66). Catalysed by XTP/dITP diphosphohydrolase: rdgB.
Ethanol <=> Acetaldehyde. Ethanol + NAD+ <=> Acetaldehyde + NADH + H+ (R00754, EC 1.1.1.1). Catalysed by alcohol dehydrogenase, propanol-preferring: adhP.
2-Oxosuccinamate <=> Oxaloacetate. 2-Oxosuccinamate + H2O <=> Oxaloacetate + Ammonia (R00348, EC 3.5.1.3). Catalysed by omega-amidase: MKS83_15450.
D-Xylose <=> D-Xylulose (R01432, EC 5.3.1.5). Catalysed by xylose isomerase: xylA.
Deoxycytidine <=> dCMP. dCMP + H2O <=> Deoxycytidine + Orthophosphate (R01664, EC 3.1.3.5). Catalysed by 5'/3'-nucleotidase: surE.
Pyridoxal <=> Pyridoxamine. Pyridoxamine + H2O + Oxygen <=> Pyridoxal + Ammonia + Hydrogen peroxide (R01710, EC 1.4.3.5). Catalysed by pyridoxamine 5'-phosphate oxidase: pdxH.
Pyridoxal <=> Pyridoxine. Pyridoxine + Oxygen <=> Pyridoxal + Hydrogen peroxide (R01711, EC 1.4.3.5). Catalysed by pyridoxamine 5'-phosphate oxidase: pdxH.
Imidazole-4-acetaldehyde <=> Imidazole-4-acetate. Imidazole-4-acetaldehyde + NAD+ + H2O <=> Imidazole-4-acetate + NADH + H+ (R04065, EC 1.2.1.3). Catalysed by aldehyde dehydrogenase (NAD+): MKS83_06635.
Nicotinamide-beta-riboside <=> Nicotinamide. Nicotinamide-beta-riboside + Orthophosphate <=> Nicotinamide + alpha-D-Ribose 1-phosphate (R02294, EC 2.4.2.1). Catalysed by purine-nucleoside phosphorylase: deoD.
Nicotinamide-beta-riboside <=> Nicotinamide D-ribonucleotide. Nicotinamide D-ribonucleotide + H2O <=> Nicotinamide-beta-riboside + Orthophosphate (R02323, EC 3.1.3.5). Catalysed by 5'/3'-nucleotidase: surE.
Deoxycytidine <=> Deoxyuridine. Deoxycytidine + H2O <=> Deoxyuridine + Ammonia (R02485, EC 3.5.4.5). Catalysed by cytidine deaminase: cdd.
Deoxyuridine <=> dUMP. dUMP + H2O <=> Deoxyuridine + Orthophosphate (R02102, EC 3.1.3.5). Catalysed by 5'/3'-nucleotidase: surE.
Deoxyuridine <=> Uracil. Deoxyuridine + Orthophosphate <=> Uracil + 2-Deoxy-D-ribose 1-phosphate (R02484, EC 2.4.2.3, 2.4.2.1). Catalysed by uridine phosphorylase: MKS83_02255; purine-nucleoside phosphorylase: deoD.
beta-D-Fructose 6-phosphate <=> alpha-D-Glucose 6-phosphate. alpha-D-Glucose 6-phosphate <=> beta-D-Fructose 6-phosphate (R02740, EC 5.3.1.9). Catalysed by glucose-6-phosphate isomerase: pgi.
2-Deoxy-D-ribose 5-phosphate <=> D-Glyceraldehyde 3-phosphate. 2-Deoxy-D-ribose 5-phosphate <=> D-Glyceraldehyde 3-phosphate + Acetaldehyde (R01066, EC 4.1.2.4). Catalysed by deoxyribose-phosphate aldolase: deoC (MKS83_09825).
UDP-N-acetylmuramoyl-L-alanine <=> UDP-N-acetylmuramoyl-L-alanyl-D-glutamate. ATP + UDP-N-acetylmuramoyl-L-alanine + D-Glutamate <=> ADP + Orthophosphate + UDP-N-acetylmuramoyl-L-alanyl-D-glutamate (R02783, EC 6.3.2.9). Catalysed by UDP-N-acetylmuramoylalanine--D-glutamate ligase: murD (MKS83_15105).
UDP-N-acetylmuramoyl-L-alanyl-gamma-D-glutamyl-L-lysine <=> UDPMurNAc(oyl-L-Ala-D-gamma-Glu-L-Lys-D-Ala-D-Ala). ATP + UDP-N-acetylmuramoyl-L-alanyl-gamma-D-glutamyl-L-lysine + D-Alanyl-D-alanine <=> ADP + Orthophosphate + UDPMurNAc(oyl-L-Ala-D-gamma-Glu-L-Lys-D-Ala-D-Ala) (R04573, EC 6.3.2.10). Catalysed by UDP-N-acetylmuramoyl-tripeptide--D-alanyl-D-alanine ligase: murF.
UDPMurNAc(oyl-L-Ala-D-gamma-Glu-L-Lys-D-Ala-D-Ala) <=> MurAc(oyl-L-Ala-D-gamma-Glu-L-Lys-D-Ala-D-Ala)-diphospho-undecaprenol. UDPMurNAc(oyl-L-Ala-D-gamma-Glu-L-Lys-D-Ala-D-Ala) + di-trans,poly-cis-Undecaprenyl phosphate <=> UMP + MurAc(oyl-L-Ala-D-gamma-Glu-L-Lys-D-Ala-D-Ala)-diphospho-undecaprenol (R05629, EC 2.7.8.13). Catalysed by phospho-N-acetylmuramoyl-pentapeptide-transferase: mraY.
MurAc(oyl-L-Ala-D-gamma-Glu-L-Lys-D-Ala-D-Ala)-diphospho-undecaprenol <=> Undecaprenyl-diphospho-N-acetylmuramoyl-(N-acetylglucosamine)-L-alanyl-gamma-D-glutamyl-L-lysyl-D-alanyl-D-alanine. MurAc(oyl-L-Ala-D-gamma-Glu-L-Lys-D-Ala-D-Ala)-diphospho-undecaprenol + UDP-N-acetyl-alpha-D-glucosamine <=> Undecaprenyl-diphospho-N-acetylmuramoyl-(N-acetylglucosamine)-L-alanyl-gamma-D-glutamyl-L-lysyl-D-alanyl-D-alanine + UDP (R05662, EC 2.4.1.227). Catalysed by UDP-N-acetylglucosamine--N-acetylmuramyl-(pentapeptide) pyrophosphoryl-undecaprenol N-acetylglucosamine transferase: murG.
XTP <=> Xanthosine 5'-phosphate. XTP + H2O <=> Xanthosine 5'-phosphate + Diphosphate (R02720, EC 3.6.1.66). Catalysed by XTP/dITP diphosphohydrolase: rdgB.
UDP-N-acetylmuramoyl-L-alanine <=> UDP-N-acetylmuramate. ATP + UDP-N-acetylmuramate + L-Alanine <=> ADP + Orthophosphate + UDP-N-acetylmuramoyl-L-alanine (R03193, EC 6.3.2.8). Catalysed by UDP-N-acetylmuramate--alanine ligase: murC (MKS83_15085).
4-Trimethylammoniobutanal <=> 4-Trimethylammoniobutanoate. 4-Trimethylammoniobutanal + NAD+ + H2O <=> 4-Trimethylammoniobutanoate + NADH + H+ (R03283, EC 1.2.1.3). Catalysed by aldehyde dehydrogenase (NAD+): MKS83_06635.
3'-AMP <=> Adenosine. 3'-AMP + H2O <=> Adenosine + Orthophosphate (R01562, EC 3.1.3.6). Catalysed by 5'/3'-nucleotidase: surE.
3'-UMP <=> Uridine. 3'-UMP + H2O <=> Uridine + Orthophosphate (R01877, EC 3.1.3.6). Catalysed by 5'/3'-nucleotidase: surE.
Carbamate <=> Carbamoyl phosphate. ATP + Carbamate <=> ADP + Carbamoyl phosphate (R01395, EC 6.3.5.5). Catalysed by carbamoyl-phosphate synthase large subunit: carB.
D-Allose 6-phosphate <=> D-Allulose 6-phosphate (R09030, EC 5.3.1.6). Catalysed by ribose 5-phosphate isomerase B: rpiB.
Glutaminyl-tRNA <=> L-Glutamine. ATP + L-Glutamine + tRNA(Gln) <=> AMP + Diphosphate + Glutaminyl-tRNA (R03652, EC 6.1.1.18). Catalysed by glutaminyl-tRNA synthetase: MKS83_07875.
3'-CMP <=> Cytidine. 3'-CMP + H2O <=> Cytidine + Orthophosphate (R02370, EC 3.1.3.6). Catalysed by 5'/3'-nucleotidase: surE.
alpha-D-Galactosyl-(1->4)-beta-D-galactosyl-(1->4)-beta-D-glucosyl-(1<->1)-ceramide <=> Lactosylceramide. alpha-D-Galactosyl-(1->4)-beta-D-galactosyl-(1->4)-beta-D-glucosyl-(1<->1)-ceramide + H2O <=> D-Galactose + Lactosylceramide (R03618, EC 3.2.1.22). Catalysed by alpha-galactosidase: MKS83_01095.
5-Hydroxyindoleacetaldehyde <=> 5-Hydroxyindoleacetate. 5-Hydroxyindoleacetaldehyde + NAD+ + H2O <=> 5-Hydroxyindoleacetate + H+ + NADH (R04903, EC 1.2.1.3). Catalysed by aldehyde dehydrogenase (NAD+): MKS83_06635.
Selenohomocysteine <=> L-Selenomethionine. Selenohomocysteine + 5-Methyltetrahydropteroyltri-L-glutamate <=> L-Selenomethionine + Tetrahydropteroyltri-L-glutamate (R09365, EC 2.1.1.14). Catalysed by 5-methyltetrahydropteroyltriglutamate--homocysteine methyltransferase: metE.
L-Selenomethionine <=> Selenomethionyl-tRNA(Met). ATP + L-Selenomethionine + tRNA(Met) <=> AMP + Diphosphate + Selenomethionyl-tRNA(Met) (R04773, EC 6.1.1.10). Catalysed by methionyl-tRNA synthetase: metG (MKS83_00075).
Guanosine 3'-phosphate <=> Guanosine. Guanosine 3'-phosphate + H2O <=> Guanosine + Orthophosphate (R02148, EC 3.1.3.6). Catalysed by 5'/3'-nucleotidase: surE.
trans-3-Chloroacrylic acid <=> trans-3-Chloroallyl aldehyde. trans-3-Chloroallyl aldehyde + H2O <=> trans-3-Chloroacrylic acid + 2 H+ (R05237, EC 1.2.1.3). Catalysed by aldehyde dehydrogenase (NAD+): MKS83_06635.
trans-3-Chloroallyl aldehyde <=> trans-3-Chloro-2-propene-1-ol. trans-3-Chloro-2-propene-1-ol + NAD+ <=> trans-3-Chloroallyl aldehyde + NADH + H+ (R05233, EC 1.1.1.1). Catalysed by alcohol dehydrogenase, propanol-preferring: adhP.
cis-3-Chloroacrylic acid <=> cis-3-Chloroallyl aldehyde. cis-3-Chloroallyl aldehyde + H2O <=> cis-3-Chloroacrylic acid + 2 H+ (R05238, EC 1.2.1.3). Catalysed by aldehyde dehydrogenase (NAD+): MKS83_06635.
cis-3-Chloroallyl aldehyde <=> cis-3-Chloro-2-propene-1-ol. cis-3-Chloro-2-propene-1-ol + NAD+ <=> cis-3-Chloroallyl aldehyde + NADH + H+ (R05234, EC 1.1.1.1). Catalysed by alcohol dehydrogenase, propanol-preferring: adhP.
Chloroacetic acid <=> Chloroacetaldehyde. Chloroacetaldehyde + NAD+ + H2O <=> Chloroacetic acid + NADH + H+ (R05286, EC 1.2.1.3). Catalysed by aldehyde dehydrogenase (NAD+): MKS83_06635.
Linamarin <=> Acetone cyanohydrin. Linamarin + H2O <=> Acetone cyanohydrin + beta-D-Glucose (R10040, EC 3.2.1.21). Catalysed by beta-glucosidase: bglX, MKS83_06470.
H. pylori KDO2-lipid IVA <=> Stearoyl-KDO2-lipid IVA. Octadecanoyl-[acyl-carrier protein] + H. pylori KDO2-lipid IVA <=> Stearoyl-KDO2-lipid IVA + Acyl-carrier protein (R12193, EC 2.3.1.-). Catalysed by Kdo2-lipid IVA lauroyltransferase/acyltransferase: MKS83_01915.
Daidzin <=> Daidzein. Daidzin + H2O <=> Daidzein + beta-D-Glucose (R13051, EC 3.2.1.21). Catalysed by beta-glucosidase: bglX, MKS83_06470.

Other genes on the map
MKS83_05520: HAD-IC family P-type ATPase [K01535; EC 7.1.2.1]
atpB (MKS83_02040): F-type H+-transporting ATPase subunit a [K02108]
atpE (MKS83_02045): F-type H+-transporting ATPase subunit c [K02110]
atpA (MKS83_02060): F-type H+/Na+-transporting ATPase subunit alpha [K02111; EC 7.1.2.2, 7.2.2.1]
atpD (MKS83_03365): F-type H+/Na+-transporting ATPase subunit beta [K02112; EC 7.1.2.2, 7.2.2.1]
atpH (MKS83_02055): F-type H+-transporting ATPase subunit delta [K02113]
atpG (MKS83_02065): F-type H+-transporting ATPase subunit gamma [K02115]
mtgA (MKS83_04950): peptidoglycan glycosyltransferase [K03814; EC 2.4.99.28]

Modules complete in this genome
Valine/isoleucine biosynthesis, pyruvate => valine / 2-oxobutanoate => isoleucine (M00019)
Tryptophan biosynthesis, chorismate => tryptophan (M00023)
C10-C20 isoprenoid biosynthesis, bacteria (M00364)
Histidine biosynthesis, PRPP => histidine (M00026)
De novo purine biosynthesis, PRPP + glutamine => IMP (M00048)
Adenine ribonucleotide biosynthesis, IMP => ADP,ATP (M00049)
CMP-KDO biosynthesis, ribulose-5P => CMP-KDO (M00063)
Formaldehyde assimilation, ribulose monophosphate pathway (M00345)
Histidine degradation, histidine => N-formiminoglutamate => glutamate (M00045)
Citrate cycle, first carbon oxidation, oxaloacetate => 2-oxoglutarate (M00010)
Citrate cycle, second carbon oxidation, 2-oxoglutarate => oxaloacetate (M00011)
Glyoxylate cycle (M00012)
Glycolysis, core module involving three-carbon compounds (M00002)
Gluconeogenesis, oxaloacetate => fructose-6P (M00003)
Pentose phosphate pathway, oxidative phase, glucose-6P => ribulose-5P (M00006)
Glycolysis (Embden-Meyerhof pathway), glucose => pyruvate (M00001)
Pantothenate biosynthesis, valine/L-aspartate => pantothenate (M00119)
Pentose phosphate pathway, non-oxidative phase, fructose-6P => ribose-5P (M00007)
Coenzyme A biosynthesis, pantothenate => CoA (M00120)
Biotin biosynthesis, pimeloyl-ACP/CoA => biotin (M00123)
Glycine cleavage system (M00621)
Galactose degradation, Leloir pathway, galactose => alpha-D-glucose-1P (M00632)
UDP-Gal biosynthesis, Gal => UDP-Gal (M00554)
Isoleucine biosynthesis, threonine => 2-oxobutanoate => isoleucine (M00570)
F-type ATPase, prokaryotes and chloroplasts (M00157)
Leucine biosynthesis, 2-oxoisovalerate => 2-oxoisocaproate (M00432)
Phosphatidylethanolamine (PE) biosynthesis, PA => PS => PE (M00093)
dTDP-L-Rha biosynthesis, Glc-1P => dTDP-L-Rha (M00793)
Glycogen biosynthesis, glucose-1P => glycogen/starch (M00854)
Lipoic acid biosynthesis, plants and bacteria, octanoyl-ACP => dihydrolipoyl-E2/H (M00881)
Proline metabolism (M00972)
UDP-GlcA/GalA biosynthesis, UDP-Glc => UDP-GlcA => UDP-GalA (M00999)
